One subsystem of 1744.0 (lanl/friendlyNets), a genome-scale metabolic model of Propionibacterium freudenreichii: 4 reactions and 3 genes.
The model file names no subsystems; reactions are grouped by the subsystem or pathway that their identifiers have in BiGG, VMH, KEGG or MetaCyc, so a group may be only a fragment of its pathway.

reaction | equation | compartment | EC | gene rule | PMID
1,4-dihydroxy-2-naphthoate octaprenyltransferase | 1-4-Dihydroxy-2-naphthoate + Farnesylfarnesylgeraniol → 2-Demethylmenaquinol 8 + CO2 + PPi | cytosol | 2.5.1.74 | WP_013160430.1 | -
S-adenosylmethione:2-demthylmenaquinole methyltransferase (menaquinone 8) | S-Adenosyl-L-methionine + 2-Demethylmenaquinol 8 ⇌ S-Adenosyl-homocysteine + H+ + Menaquinol 8 | cytosol | 2.1.1.163 | WP_013160432.1 | -
GTP 7,8-8,9-dihydrolase | H2O + GTP → Formate + H+ + 7,8-Dihydroneopterin 3'-triphosphate | cytosol | 3.5.4.16 | WP_255753335.1 | -
5-demethylubiquinone-8 methyltransferase | S-Adenosyl-L-methionine + 2-Octaprenyl-3-methyl-5-hydroxy-6-methoxy-1,4-benzoquinone → S-Adenosyl-homocysteine + H+ + Ubiquinol-8 | cytosol | 2.1.1.64 | - | -

Genes: WP_013160430.1, WP_255753335.1, WP_013160432.1

Subsystem: superpathway of chorismate metabolism